One subsystem of Rectum.out.p_ctg.gfa.seq.fa.len.linear.fa.bin.1271 (ParkinsonLab/ChickenGIT_modeling), a genome-scale metabolic model of an organism or community that the file does not name: 84 reactions and 5 genes.

reaction | equation | compartment | EC | gene rule | PMID
Butanoate:CoA ligase (AMP-forming) | ATP + CoA + Butyrate -> PPi + H+ + AMP + Butyryl-CoA | cytosol | 6.2.1.3 | - | -
Palmitate:CoA ligase (AMP-forming) | ATP + CoA + Palmitate -> PPi + H+ + AMP + Palmitoyl-CoA | cytosol | 6.2.1.3 | - | -
FACOAL140(ISO) | ATP + CoA + fa1 -> PPi + AMP + fa1coa | cytosol | 6.2.1.3 | - | -
FACOAL150(anteiso) | ATP + CoA + fa4 -> PPi + AMP + fa4coa | cytosol | 6.2.1.3 | - | -
FACOAL150(ISO) | ATP + CoA + fa3 -> PPi + AMP + fa3coa | cytosol | 6.2.1.3 | - | -
FACOAL160(ISO) | ATP + CoA + fa6 -> PPi + AMP + fa6coa | cytosol | 6.2.1.3 | - | -
FACOAL170(anteiso) | ATP + CoA + fa12 -> PPi + AMP + fa12coa | cytosol | 6.2.1.3 | - | -
FACOAL170(ISO) | ATP + CoA + fa11 -> PPi + AMP + fa11coa | cytosol | 6.2.1.3 | - | -
Dodecanoyl-[acyl-carrier protein]:malonyl-CoA C-acyltransferase(decarboxylating, oxoacyl- and enoyl-reducing) | H+ + NADH + (2E)-Dodecenoyl-[acp] -> NAD + Dodecanoyl-ACP | cytosol | 2.3.1.85, 2.3.1.86 | sequence_1_449781_450443 or sequence_1_455707_456465 or sequence_1_931635_930046 | -
dodecanoyl-[acyl-carrier-protein]:malonyl-[acyl-carrier-protein] C-acyltransferase (decarboxylating) | H+ + Dodecanoyl-ACP + Malonyl-acyl-carrierprotein- -> CO2 + 3-oxotetradecanoyl-acp + ACP | cytosol | 2.3.1.179, 2.3.1.41 | sequence_1_449781_450443 or sequence_1_450465_451688 or sequence_1_931635_930046 | -
Dodecanoyl-[acyl-carrier-protein] hydrolase | H2O + Dodecanoyl-ACP -> H+ + ACP + ddca | cytosol | 3.1.2.21 | sequence_1_1069563_1067371 | -
acyl-coenzyme A ligase | ATP + CoA + ddca -> PPi + H+ + AMP + Lauroyl-CoA | cytosol | 6.2.1.3 | - | -
(3R)-3-Hydroxybutanoyl-[acyl-carrier-protein] hydro-lyase | (R)-3-Hydroxybutanoyl-[acyl-carrier protein] -> H2O + But-2-enoyl-[acyl-carrier protein] | cytosol | 4.2.1.59, 4.2.1.58, 4.2.1.60, 4.2.1.61 | - | -
Butyryl-[acyl-carrier protein]:malonyl-CoA C-acyltransferase(decarboxylating, oxoacyl- and enoyl-reducing) | H+ + NADH + But-2-enoyl-[acyl-carrier protein] -> NAD + Butyryl-ACP | cytosol | 2.3.1.85, 2.3.1.86 | sequence_1_449781_450443 or sequence_1_455707_456465 or sequence_1_931635_930046 | -
butyryl-[acyl-carrier protein]:malonyl-[acyl-carrier-protein] C-acyltransferase (decarboxylating) | H+ + Butyryl-ACP + Malonyl-acyl-carrierprotein- -> CO2 + 3-Oxohexanoyl-[acp] + ACP | cytosol | 2.3.1.179, 2.3.1.41 | sequence_1_449781_450443 or sequence_1_450465_451688 or sequence_1_931635_930046 | -
3-hydroxyacyl-[acyl-carrier-protein] dehydratase (n-C4:0) | (R)-3-Hydroxyacyl-[acyl-carrier protein] <-> H2O + But-2-enoyl-[acyl-carrier protein] | cytosol | 4.2.1.59, 4.2.1.58, 4.2.1.60, 4.2.1.61 | - | -
(3R)-3-Hydroxybutanoyl-[acyl-carrier-protein] hydro-lyase | D-3-Hydroxyhexanoyl-[acp] <-> H2O + (2E)-Hexenoyl-[acp] | cytosol | 2.3.1.85, 2.3.1.86 | sequence_1_449781_450443 or sequence_1_931635_930046 | -
Hexanoyl-[acyl-carrier protein]:malonyl-CoA C-acyltransferase(decarboxylating, oxoacyl- and enoyl-reducing) | H+ + NADH + (2E)-Hexenoyl-[acp] -> NAD + Hexanoyl-ACP | cytosol | 2.3.1.85, 2.3.1.86 | sequence_1_449781_450443 or sequence_1_455707_456465 or sequence_1_931635_930046 | -
hexanoyl-[acyl-carrier protein]:malonyl-[acyl-carrier-protein] C-acyltransferase (decarboxylating) | H+ + Hexanoyl-ACP + Malonyl-acyl-carrierprotein- -> CO2 + 3-oxooctanoyl-acp + ACP | cytosol | 2.3.1.179, 2.3.1.41 | sequence_1_449781_450443 or sequence_1_450465_451688 or sequence_1_931635_930046 | -
(3R)-3-Hydroxypalmitoyl-[acyl-carrier-protein] hydro-lyase | R-3-hydroxypalmitoyl-acyl-carrierprotein- <-> H2O + (2E)-Hexadecenoyl-[acp] | cytosol | 2.3.1.85, 2.3.1.86 | sequence_1_449781_450443 or sequence_1_931635_930046 | -
Hexadecanoyl-[acyl-carrier protein]:malonyl-CoA C-acyltransferase(decarboxylating, oxoacyl- and enoyl-reducing) | H+ + NADH + (2E)-Hexadecenoyl-[acp] -> NAD + hexadecanoyl-acp | cytosol | 2.3.1.85, 2.3.1.86 | sequence_1_449781_450443 or sequence_1_455707_456465 or sequence_1_931635_930046 | -
trans hexadecenoyl-[acp] reductase | H+ + NADH + (2E)-Hexadecenoyl-[acp] -> NAD + Palmitoyl-ACP | cytosol | 1.3.1.9 | sequence_1_455707_456465 | -
3-oxoacyl-[acyl-carrier-protein] synthase (n-C18:0) | H+ + Malonyl-acyl-carrierprotein- + Palmitoyl-ACP -> CO2 + ACP + 3-Oxooctadecanoyl-[acyl-carrier protein] | cytosol | 2.3.1.179, 2.3.1.41 | sequence_1_450465_451688 | -
(3R)-3-Hydroxybutanoyl-[acyl-carrier-protein] hydro-lyase | (R)-3-Hydroxydecanoyl-[acyl-carrier protein] <-> H2O + (2E)-Decenoyl-[acp] | cytosol | 2.3.1.85, 2.3.1.86 | sequence_1_449781_450443 or sequence_1_931635_930046 | -
Decanoyl-[acyl-carrier protein]:malonyl-CoA C-acyltransferase(decarboxylating, oxoacyl- and enoyl-reducing) | H+ + NADH + (2E)-Decenoyl-[acp] -> NAD + Decanoyl-ACP | cytosol | 2.3.1.85, 2.3.1.86 | sequence_1_449781_450443 or sequence_1_455707_456465 or sequence_1_931635_930046 | -
Decanoyl-[acyl-carrier protein]:malonyl-[acyl-carrier-protein] C-acyltransferase (decarboxylating) | H+ + Decanoyl-ACP + Malonyl-acyl-carrierprotein- -> CO2 + 3-oxododecanoyl-acp + ACP | cytosol | 2.3.1.179, 2.3.1.41 | sequence_1_449781_450443 or sequence_1_450465_451688 or sequence_1_931635_930046 | -
fatty-acyl-ACP hydrolase | H2O + Decanoyl-ACP -> H+ + ACP + Decanoate | cytosol | 3.1.2.14 | - | -
fatty-acid--CoA ligase (decanoate), peroxisomal | ATP + CoA + Decanoate -> PPi + H+ + AMP + Decanoyl-CoA | cytosol | 6.2.1.3 | - | -
(3R)-3-Hydroxybutanoyl-[acyl-carrier-protein] hydro-lyase | (R)-3-Hydroxyoctanoyl-[acyl-carrier protein] -> H2O + (2E)-Octenoyl-[acp] | cytosol | 2.3.1.85, 2.3.1.86 | sequence_1_449781_450443 or sequence_1_931635_930046 | -
Octanoyl-[acyl-carrier protein]:malonyl-CoA C-acyltransferase(decarboxylating, oxoacyl- and enoyl-reducing) | H+ + NADH + (2E)-Octenoyl-[acp] -> NAD + Octanoyl-ACP | cytosol | 2.3.1.85, 2.3.1.86 | sequence_1_449781_450443 or sequence_1_455707_456465 or sequence_1_931635_930046 | -
Octanoyl-[acyl-carrier protein]:malonyl-[acyl-carrier-protein] C-acyltransferase (decarboxylating) | H+ + Octanoyl-ACP + Malonyl-acyl-carrierprotein- -> CO2 + 3-oxodecanoyl-acp + ACP | cytosol | 2.3.1.179, 2.3.1.41 | sequence_1_449781_450443 or sequence_1_450465_451688 or sequence_1_931635_930046 | -
fatty-acyl-ACP hydrolase | H2O + Octanoyl-ACP -> H+ + ACP + octanoate | cytosol | 3.1.2.14 | - | -
octanoyl-CoA ligase | ATP + CoA + octanoate -> PPi + H+ + AMP + Octanoyl-CoA | cytosol | 6.2.1.3 | - | -
(3R)-3-Hydroxypalmitoyl-[acyl-carrier-protein] hydro-lyase | HMA <-> H2O + (2E)-Tetradecenoyl-[acp] | cytosol | 2.3.1.85, 2.3.1.86 | sequence_1_449781_450443 or sequence_1_931635_930046 | -
Tetradecanoyl-[acyl-carrier protein]:malonyl-CoA C-acyltransferase(decarboxylating, oxoacyl- and enoyl-reducing) | H+ + NADH + (2E)-Tetradecenoyl-[acp] -> NAD + Myristoyl-ACP | cytosol | 2.3.1.85, 2.3.1.86 | sequence_1_449781_450443 or sequence_1_455707_456465 or sequence_1_931635_930046 | -
Tetradecanoyl-[acyl-carrier protein]:malonyl-[acyl-carrier-protein] C-acyltransferase (decarboxylating) | H+ + Myristoyl-ACP + Malonyl-acyl-carrierprotein- -> CO2 + 3-oxohexadecanoyl-acp + ACP | cytosol | 2.3.1.179, 2.3.1.41 | sequence_1_449781_450443 or sequence_1_450465_451688 or sequence_1_931635_930046 | -
fatty-acyl-ACP hydrolase | H2O + Myristoyl-ACP -> H+ + ACP + Myristic acid | cytosol | 3.1.2.14 | - | -
acyl-coenzyme A ligase | ATP + CoA + Myristic acid -> PPi + H+ + AMP + Myristoyl-CoA | cytosol | 6.2.1.3 | - | -
acyl-[acyl-carrier-protein]:NAD+ oxidoreductase | H+ + NADH + trans-2,3-Dehydroacyl-[acyl-carrier protein] -> NAD + Acyl-[acyl-carrier protein] | cytosol | 1.3.1.9 | sequence_1_455707_456465 | -
(3R)-3-Hydroxypalmitoyl-[acyl-carrier protein] hydro-lyase | R-3-hydroxypalmitoyl-acyl-carrierprotein- <-> H2O + 2-Hexadecenoyl-[acyl-carrier protein] | cytosol | 4.2.1.59, 4.2.1.58, 4.2.1.60, 4.2.1.61 | - | -
rxn07579 | H+ + NADH + (2E)-Octadecenoyl-[acp] -> NAD + Stearoyl-[acyl-carrier protein] | cytosol | 1.3.1.9 | sequence_1_455707_456465 | -
RXN-9548 | H2O + Stearoyl-[acyl-carrier protein] -> H+ + ACP + ocdca | cytosol | 3.1.2.14 | - | -
acyl-coenzyme A ligase | ATP + CoA + ocdca -> PPi + H+ + AMP + strcoa | cytosol | 6.2.1.3 | - | -
3-hydroxyacyl-[acyl-carrier-protein] dehydratase (n-C12:1) | (R)-3-hydroxy-cis-dodec-5-enoyl-[acyl-carrier protein] -> H2O + trans-3-cis-5-dodecenoyl-[acyl-carrier protein] | cytosol | 4.2.1.59, 4.2.1.58, 4.2.1.60, 4.2.1.61 | - | -
enoyl-[acyl-carrier-protein] reductase (NADH) (n-C12:1) | H+ + NADH + trans-3-cis-5-dodecenoyl-[acyl-carrier protein] <-> NAD + cis-dodec-5-enoyl-[acyl-carrier protein] | cytosol | 1.3.1.9 | sequence_1_455707_456465 | -
3-oxoacyl-[acyl-carrier-protein] synthase (n-C14:1) | H+ + Malonyl-acyl-carrierprotein- + cis-dodec-5-enoyl-[acyl-carrier protein] -> CO2 + ACP + 3-oxo-cis-myristol-7-eoyl-[acyl-carrier protein] | cytosol | 2.3.1.179, 2.3.1.41 | sequence_1_450465_451688 | -
3-hydroxyacyl-[acyl-carrier-protein] dehydratase (n-C14:1) | (R)-3-hydroxy-cis-myristol-7-eoyl-[acyl-carrier protein] -> H2O + trans-3-cis-7-myristoleoyl-[acyl-carrier protein] | cytosol | 4.2.1.59, 4.2.1.58, 4.2.1.60, 4.2.1.61 | - | -
enoyl-[acyl-carrier-protein] reductase (NADH) (n-C14:1) | H+ + NADH + trans-3-cis-7-myristoleoyl-[acyl-carrier protein] <-> NAD + Tetradecenoyl-ACP | cytosol | 1.3.1.9 | sequence_1_455707_456465 | -
3-oxoacyl-[acyl-carrier-protein] synthase (n-C16:1) | H+ + Malonyl-acyl-carrierprotein- + Tetradecenoyl-ACP -> CO2 + ACP + 3-oxo-cis-palm-9-eoyl-[acyl-carrier protein] | cytosol | 2.3.1.179, 2.3.1.41 | sequence_1_450465_451688 | -
3-hydroxyacyl-[acyl-carrier-protein] dehydratase (n-C16:1) | (R)-3-hydroxy-cis-palm-9-eoyl-[acyl-carrier protein] -> H2O + trans-3-cis-9-palmitoleoyl-[acyl-carrier protein] | cytosol | 4.2.1.59, 4.2.1.58, 4.2.1.60, 4.2.1.61 | - | -
enoyl-[acyl-carrier-protein] reductase (NADH) (n-C16:1) | H+ + NADH + trans-3-cis-9-palmitoleoyl-[acyl-carrier protein] <-> NAD + Hexadecenoyl-ACP | cytosol | 1.3.1.9 | sequence_1_455707_456465 | -
3-oxoacyl-[acyl-carrier-protein] synthase (n-C18:1) | H+ + Malonyl-acyl-carrierprotein- + Hexadecenoyl-ACP -> CO2 + ACP + 3-oxo-cis-vacc-11-enoyl-[acyl-carrier protein] | cytosol | 2.3.1.179, 2.3.1.41 | sequence_1_450465_451688 | -
3-hydroxyacyl-[acyl-carrier-protein] dehydratase (n-C18:0) | R-3-Hydroxyoctadecanoyl-acyl-carrierprotein- -> H2O + trans-octadec-2-enoyl-[acyl-carrier protein] | cytosol | 4.2.1.59, 4.2.1.58, 4.2.1.60, 4.2.1.61 | - | -
3-hydroxyacyl-[acyl-carrier-protein] dehydratase (n-C18:1) | (R)-3-hydroxy-cis-vacc-11-enoyl-[acyl-carrier protein] -> H2O + trans-3-cis-11-vacceoyl-[acyl-carrier protein] | cytosol | 4.2.1.59, 4.2.1.58, 4.2.1.60, 4.2.1.61 | - | -
enoyl-[acyl-carrier-protein] reductase (NADH) (n-C18:1) | H+ + NADH + trans-3-cis-11-vacceoyl-[acyl-carrier protein] <-> NAD + Octadecenoyl-ACP | cytosol | 1.3.1.9 | sequence_1_455707_456465 | -
3-oxoacyl-[acyl-carrier-protein] synthase (n-C12:1) | H+ + Malonyl-acyl-carrierprotein- + cis-dec-3-enoyl-[acyl-carrier protein] -> CO2 + ACP + 3-oxo-cis-dodec-5-enoyl-[acyl-carrier protein] | cytosol | 2.3.1.179, 2.3.1.41 | sequence_1_450465_451688 | -
fatty-acid-CoA ligase (decanoate transport via vectoral Co-A coupling) | ATP [cytosol] + CoA [cytosol] + H+ [extracellular space] + Decanoate [extracellular space] -> PPi [cytosol] + 2 H+ [cytosol] + AMP [cytosol] + Decanoyl-CoA [cytosol] | several | 6.2.1.3 | - | -
fatty-acid-CoA ligase (dodecanoate transport via vectoral Co-A coupling) | ATP [cytosol] + CoA [cytosol] + H+ [extracellular space] + ddca [extracellular space] -> PPi [cytosol] + 2 H+ [cytosol] + AMP [cytosol] + Lauroyl-CoA [cytosol] | several | 6.2.1.3 | - | -
fatty-acid-CoA ligase (tetradecanoate transport via vectoral Co-A coupling) | ATP [cytosol] + CoA [cytosol] + H+ [extracellular space] + Myristic acid [extracellular space] -> PPi [cytosol] + 2 H+ [cytosol] + AMP [cytosol] + Myristoyl-CoA [cytosol] | several | 6.2.1.3 | - | -
fatty-acid-CoA ligase (tetradecenoate transport via vectoral Co-A coupling) | ATP [cytosol] + CoA [cytosol] + H+ [extracellular space] + tetradecenoate [extracellular space] -> PPi [cytosol] + H+ [cytosol] + AMP [cytosol] + Tetradecenoyl-CoA [cytosol] | several | 6.2.1.3 | - | -
fatty-acid-CoA ligase (hexadecanoate transport via vectoral Co-A coupling) | ATP [cytosol] + CoA [cytosol] + H+ [extracellular space] + Palmitate [extracellular space] -> PPi [cytosol] + 2 H+ [cytosol] + AMP [cytosol] + Palmitoyl-CoA [cytosol] | several | 6.2.1.3 | - | -
fatty-acid-CoA ligase (hexadecenoate transport via vectoral Co-A coupling) | ATP [cytosol] + CoA [cytosol] + H+ [extracellular space] + hexadecenoate [extracellular space] -> PPi [cytosol] + H+ [cytosol] + AMP [cytosol] + Hexadecenoyl-CoA [cytosol] | several | 6.2.1.3 | - | -
fatty-acid-CoA ligase (octadecanoate transport via vectoral Co-A coupling) | ATP [cytosol] + CoA [cytosol] + H+ [extracellular space] + ocdca [extracellular space] -> PPi [cytosol] + 2 H+ [cytosol] + AMP [cytosol] + strcoa [cytosol] | several | 6.2.1.3 | - | -
fatty-acid-CoA ligase (octadecenoate transport via vectoral Co-A coupling) | ATP [cytosol] + CoA [cytosol] + H+ [extracellular space] + octadecenoate [extracellular space] -> PPi [cytosol] + H+ [cytosol] + AMP [cytosol] + Octadecenoyl-CoA [cytosol] | several | 6.2.1.3 | - | -
fatty-acid-CoA ligase (hexanoate transport via vectoral Co-A coupling) | ATP [cytosol] + CoA [cytosol] + H+ [extracellular space] + Hexanoate [extracellular space] -> PPi [cytosol] + 2 H+ [cytosol] + AMP [cytosol] + Hexanoyl-CoA [cytosol] | several | 6.2.1.3 | - | -
fatty-acid-CoA ligase (octanoate transport via vectoral Co-A coupling) | ATP [cytosol] + CoA [cytosol] + H+ [extracellular space] + octanoate [extracellular space] -> PPi [cytosol] + 2 H+ [cytosol] + AMP [cytosol] + Octanoyl-CoA [cytosol] | several | 6.2.1.3 | - | -
fatty-acid--CoA ligase (octadecynoate) | ATP + CoA + octadecynoate -> PPi + AMP + Octadecynoyl-CoA | cytosol | 6.2.1.3 | - | -
fatty-acyl-ACP hydrolase | H2O + Octadecanoyl-ACP -> H+ + ACP + ocdca | cytosol | 3.1.2.14 | - | -
fatty-acid--CoA ligase (Iso-C16:1) | ATP + CoA + Fatty acid (Iso-C16:1) <-> PPi + H+ + AMP + Iso-C16:1 CoA | cytosol | 6.2.1.3 | - | -
fatty-acid--CoA ligase (anteiso-C17:1) | ATP + CoA + Fatty acid (Anteiso-C17:1) <-> PPi + H+ + AMP + Anteiso-C17:1 CoA | cytosol | 6.2.1.3 | - | -
fatty-acid--CoA ligase (Iso-C17:1) | ATP + CoA + Fatty acid (Iso-C17:1) <-> PPi + H+ + AMP + Iso-C17:1 CoA | cytosol | 6.2.1.3 | - | -
fatty-acid--CoA ligase (Iso-C14:0) | ATP + CoA + fa1 -> PPi + AMP + Iso-C14:0 CoA | cytosol | 6.2.1.3 | - | -
fatty-acid--CoA ligase (anteiso-C15:0) | ATP + CoA + fa4 -> PPi + AMP + Anteiso-C15:0 CoA | cytosol | 6.2.1.3 | - | -
fatty-acid--CoA ligase (Iso-C15:0) | ATP + CoA + fa3 -> PPi + AMP + Iso-C15:0 CoA | cytosol | 6.2.1.3 | - | -
fatty-acid--CoA ligase (Iso-C16:0) | ATP + CoA + fa6 -> PPi + AMP + Iso-C16:0 CoA | cytosol | 6.2.1.3 | - | -
fatty-acid--CoA ligase (Iso-C17:0) | ATP + CoA + fa11 -> PPi + AMP + Iso-C17:0 CoA | cytosol | 6.2.1.3 | - | -
acyl coa transferase (c18:1(c9)) | ATP + CoA + Oleate -> PPi + H+ + AMP + cis-octadec-9-enoyl-coa | cytosol | 6.2.1.3 | - | -
b-ketoacyl synthetase (Iso-C14:0) | 12 H+ + 8 NADPH + 4 Malonyl-acyl-carrierprotein- + Iso-C6:0 ACP -> 4 H2O + 4 CO2 + 8 NADP + 4 ACP + Iso-C14:0 ACP | cytosol | 2.3.1.179, 2.3.1.41 | sequence_1_450465_451688 | -
b-ketoacyl synthetase (Iso-C15:0) | 12 H+ + 8 NADPH + 4 Malonyl-acyl-carrierprotein- + Iso-C7:0 ACP -> 4 H2O + 4 CO2 + 8 NADP + 4 ACP + iso-C15:0 ACP | cytosol | 2.3.1.179, 2.3.1.41 | sequence_1_450465_451688 | -
b-ketoacyl synthetase (C15:0) | 15 H+ + 10 NADPH + 5 Malonyl-acyl-carrierprotein- + Fatty Acid (n-C5:0 ACP) -> 5 H2O + 5 CO2 + 10 NADP + 5 ACP + pentadecanoyl-ACP (n-C15:0ACP) | cytosol | 2.3.1.179, 2.3.1.41 | sequence_1_450465_451688 | -
b-ketoacyl synthetase (Iso-C16:0) | 15 H+ + 10 NADPH + 5 Malonyl-acyl-carrierprotein- + Iso-C6:0 ACP -> 5 H2O + 5 CO2 + 10 NADP + 5 ACP + Iso-C16:0 ACP | cytosol | 2.3.1.179, 2.3.1.41 | sequence_1_450465_451688 | -
b-ketoacyl synthetase (C17:0) | 18 H+ + 12 NADPH + 6 Malonyl-acyl-carrierprotein- + Fatty Acid (n-C5:0 ACP) -> 6 H2O + 6 CO2 + 12 NADP + 6 ACP + heptadecanoyl-ACP (n-C17:0ACP) | cytosol | 2.3.1.179, 2.3.1.41 | sequence_1_450465_451688 | -
MALONYL-ACPDECARBOX-RXN | H+ + Malonyl-acyl-carrierprotein- -> CO2 + Acetyl-ACP | cytosol | 2.3.1.179, 2.3.1.41 | sequence_1_450465_451688 | -
Acyl-[acyl-carrier-protein]:malonyl-[acyl-carrier-protein] C-acyltransferase (decarboxylating) | H+ + Malonyl-acyl-carrierprotein- + Acetyl-ACP -> CO2 + Acetoacetyl-ACP + ACP | cytosol | 2.3.1.179, 2.3.1.41 | sequence_1_449781_450443 or sequence_1_450465_451688 or sequence_1_931635_930046 | -

Genes: sequence_1_449781_450443, sequence_1_455707_456465, sequence_1_931635_930046, sequence_1_450465_451688, sequence_1_1069563_1067371

Subsystem: palmitate biosynthesis II (type II fatty acid synthase)